AGORA2 Escherichia coli KTE188: genome-scale metabolic model of Escherichia coli KTE188 (version 2.01)
AGORA2 reconstructs the metabolism of human-associated microbes: drafts from KBase/ModelSEED refined with the DEMETER pipeline (Heinken et al. 2023, PMID 36658342).

The model has 3566 reactions, 3099 metabolites and 1441 genes. Metabolites by compartment: cytosol 1995, extracellular space 552, periplasm 552.

Subsystems (reactions, genes):
- Transport, periplasmatic: 1140, 0
- Exchange/demand reaction: 573, 114
- Glycerophospholipid metabolism: 204, 78
- Drug metabolism: 182, 4
- Fatty acid synthesis: 133, 15
- Nucleotide interconversion: 86, 79
- Arginine and proline metabolism: 45, 72
- Cell wall biosynthesis: 40, 39
- Reactions with no subsystem: 39, 18
- Glycolysis/gluconeogenesis: 38, 70
- Pyruvate metabolism: 34, 81
- Xenobiotics metabolism: 34, 42
- Valine, leucine, and isoleucine metabolism: 31, 39
- Pentose phosphate pathway: 31, 50
- Lipopolysaccharide biosynthesis: 31, 35
- Pentose and glucuronate interconversions: 30, 56
- Methionine and cysteine metabolism: 30, 46
- Folate metabolism: 29, 32
- Fructose and mannose metabolism: 29, 58
- Ubiquinone and other terpenoid-quinone biosynthesis: 28, 17
- Citric acid cycle: 26, 46
- Starch and sucrose metabolism: 26, 28
- Flavonoid, isoflavonoid, and polyphenol metabolism: 24, 21
- Glycine, serine, alanine, and threonine metabolism: 23, 45
- Pyrimidine synthesis: 23, 22
- Fatty acid oxidation: 22, 25
- Lysine metabolism: 21, 25
- Glyoxylate and dicarboxylate metabolism: 20, 40
- Vitamin B12 metabolism: 20, 13
- NAD metabolism: 20, 31
- Terpenoid backbone biosynthesis: 20, 17
- Phenylalanine metabolism: 20, 27
- Biotin metabolism: 19, 12
- Tryptophan metabolism: 18, 28
- Aminosugar metabolism: 18, 33
- Peptide metabolism: 18, 10
- Purine catabolism: 17, 29
- Pyrimidine catabolism: 16, 22
- Propanoate metabolism: 16, 32
- Miscellaneous: 16, 29
- Vitamin B2 metabolism: 16, 22
- Histidine metabolism: 16, 17
- Vitamin B6 metabolism: 15, 23
- Sulfur metabolism: 15, 24
- Thiamine metabolism: 15, 23
- Galactose metabolism: 15, 25
- CoA synthesis: 13, 11
- Purine synthesis: 13, 14
- Sphingolipid metabolism: 13, 8
- Glutathione metabolism: 12, 24
- Glutamate metabolism: 12, 20
- Alanine and aspartate metabolism: 12, 18
- Butanoate metabolism: 11, 12
- Inositol phosphate metabolism: 11, 10
- Tyrosine metabolism: 9, 22
- Heme synthesis: 9, 11
- Ascorbate and aldarate metabolism: 8, 13
- Beta-alanine metabolism: 8, 17
- Urea cycle: 8, 18
- N-glycan degradation: 7, 8
- Bile acid metabolism: 6, 2
- Nucleotide sugar metabolism: 6, 21
- Others: 6, 8
- Methane metabolism: 5, 6
- Plant polysaccharide degradation: 5, 4
- Cholesterol metabolism: 5, 5
- O-glycan degradation: 5, 3
- Unassigned: 5, 8
- Aminobenzoate degradation: 4, 7
- Nucleotide salvage pathway: 4, 6
- Phenylpropanoid biosynthesis: 4, 2
- Squalene and cholesterol synthesis: 4, 7
- Primary amine metabolism: 4, 6
- Geraniol degradation: 4, 9
- Nitrogen metabolism: 4, 4
- Vitamin A metabolism: 4, 15
- Zeatin biosynthesis: 3, 4
- Fluorobenzoate degradation: 3, 1
- Benzoate degradation: 3, 2
- Steroid metabolism: 3, 5
- Tetrahydrobiopterin metabolism: 3, 2
- Fatty acid biosynthesis: 3, 2
- Taurine and hypotaurine metabolism: 3, 7
- ROS detoxification: 3, 8
- Toluene degradation: 2, 3
- Atrazine degradation: 2, 2
- Oxidative phosphorylation: 2, 3
- Biosynthesis of siderophore group nonribosomal peptides: 2, 5
- Diterpenoid biosynthesis: 2, 1
- tRNA Charging: 2, 3
- Bile acid synthesis: 2, 13
- Histone phosphorylation: 2, 5
- Limonene and pinene degradation: 2, 3
- Naphthalene degradation: 2, 4
- CoA catabolism: 2, 3
- Isoquinoline alkaloid biosynthesis: 2, 3
- Selenoamino acid metabolism: 2, 6
- Carbon fixation pathways in prokaryotes: 1, 5
- Glycine, serine and threonine metabolism: 1, 1
- Ether lipid metabolism: 1, 1
- Transport, extracellular: 1, 0
- C5-branched dibasic acid metabolism: 1, 2
- Nicotine degradation: 1, 1
- Heparan sulfate degradation: 1, 1
- Glycosphingolipid metabolism: 1, 2
- Arachidonic acid metabolism: 1, 2
- D-Arginine and D-ornithine metabolism: 1, 2
- Cyanoamino acid metabolism: 1, 2
- Lipoate metabolism: 1, 2
- Carbon fixation in photosynthetic organisms: 1, 1